One subsystem of AGORA2 Escherichia coli DEC7B, a genome-scale metabolic model of Escherichia coli DEC7B, version 2.01: 82 reactions and 73 genes.

1. Adenylate Kinase, EC 2.7.4.3
   AMP + ATP <-> 2 ADP  (cytosol)
   Genes: 868166.3.536_17.peg

2. Adentylate Kinase (GTP), EC 2.7.4.10, 2.7.4.4
   AMP + GTP <-> ADP + GDP  (cytosol)
   Genes: 868166.3.536_17.peg

3. Adenylate Cyclase, EC 4.6.1.1
   ATP -> 3,5-cyclic AMP(1-) + Diphosphate  (cytosol)
   Genes: (ECDEC7B_RS08660 or ECDEC7B_RS04940 or WP_000281668.1) or (WP_000281668.1 or ECDEC7B_RS04940 or ECDEC7B_RS08660)

4. 3, 5-Cyclic-Nucleotide Phosphodiesterase, EC 3.1.4.17, 3.1.4.53
   3,5-cyclic AMP(1-) + H2O -> AMP + H+  (cytosol)
   Genes: ECDEC7B_RS08760

5. ADPribose Diphosphatase, EC 3.6.1.13
   ADPribose + H2O -> AMP + 2 H+ + alpha-D-Ribose 5-phosphate  (cytosol)
   Genes: ECDEC7B_RS08750 or WP_000917117.1

6. AMP nucleosidase, EC 3.2.2.4
   AMP + H2O -> Adenine + alpha-D-Ribose 5-phosphate  (cytosol)
   Genes: WP_001060244.1 or ECDEC7B_RS13810

7. adenine deaminase, EC 3.5.4.2
   Adenine + H2O + H+ -> Hypoxanthine + Ammonium  (cytosol)
   Genes: ECDEC7B_RS05650 or WP_001065718.1

8. hypoxanthine dehydrogenase, EC 1.17.1.4
   H2O + Hypoxanthine + NAD+ -> H+ + NADH + Xanthine  (cytosol)
   Genes: ECDEC7B_RS21960 or ECDEC7B_RS09615 or ECDEC7B_RS09610 or ECDEC7B_RS09605

9. Purine-Nucleoside Phosphorylase (Xanthosine), EC 2.4.2.-, 2.4.2.1
   phosphate + xanthosine <-> alpha-D-Ribose 1-phosphate + Xanthine  (cytosol)
   Genes: ECDEC7B_RS02095 or ECDEC7B_RS11680 or (WP_000224879.1 or WP_000084573.1)

10. Purine-Nucleoside Phosphorylase (Adenosine), EC 2.4.2.1
   Adenosine + phosphate <-> Adenine + alpha-D-Ribose 1-phosphate  (cytosol)
   Genes: ECDEC7B_RS02095 or ECDEC7B_RS11680 or (WP_000224879.1 or WP_000084573.1)

11. Ap4A hydrolase, EC 3.6.1.41
   P(1),P(4)-bis(5-adenosyl) tetraphosphate(4-) + H2O -> 2 ADP + 2 H+  (cytosol)
   Genes: ECDEC7B_RS23385

12. 3, 5-Bisphosphate Nucleotidase, EC 3.1.3.7, 3.1.3.97
   H2O + adenosine 3,5-bismonophosphate(4-) -> AMP + phosphate  (cytosol)
   Genes: ECDEC7B_RS02815

13. 3,5-Cyclic-nucleotide 5-nucleotidohydrolase
   3,5-Cyclic nucleotide + H2O <-> Nucleoside 5-phosphate  (cytosol)
   Genes: ECDEC7B_RS08760

14. ATPcytidine 5-Phosphotransferase, EC 2.7.1.213, 2.7.1.48
   ATP + Cytidine -> ADP + CMP + H+  (cytosol)
   Genes: ECDEC7B_RS13270 or WP_001295424.1 or (WP_000808381.1 or ECDEC7B_RS09930)

15. cytidine kinase (GTP), EC 2.7.1.213, 2.7.1.48
   Cytidine + GTP -> CMP + GDP + H+  (cytosol)
   Genes: ECDEC7B_RS13270 or WP_001295424.1 or (ECDEC7B_RS09930 or WP_000808381.1)

16. Cytidylate Kinase (CMP), EC 2.7.4.14, 2.7.4.25
   ATP + CMP <-> ADP + CDP  (cytosol)
   Genes: ECDEC7B_RS18815 or WP_000125016.1

17. adenylate kinase (CTP)
   AMP + CTP <-> ADP + CDP  (cytosol)
   Genes: 868166.3.536_17.peg

18. Nucleoside-Diphosphate Kinase (ATP:CDP), EC 2.7.4.6
   ATP + CDP <-> ADP + CTP  (cytosol)
   Genes: ECDEC7B_RS11155 or WP_000963837.1

19. dCTP deaminase, EC 3.5.4.13
   CTP + H2O + H+ -> Ammonium + UTP  (cytosol)
   Genes: ECDEC7B_RS13275 or WP_001234767.1

20. CTP Synthase (NH3), EC 6.3.4.2
   ATP + Ammonium + UTP -> ADP + CTP + 2 H+ + phosphate  (cytosol)
   Genes: ECDEC7B_RS10065 or (WP_000207680.1 or ECDEC7B_RS08090)

21. ribonucleoside-triphosphate reductase (CTP), EC 1.17.4.2
   CTP + Reduced thioredoxin -> dCTP + H2O + Oxidized thioredoxin  (cytosol)
   Genes: ECDEC7B_RS02715

22. adenylate kinase (dCTP)
   AMP + dCTP <-> ADP + dCDP  (cytosol)
   Genes: 868166.3.536_17.peg

23. Cytidylate Kinase (dCMP), EC 2.7.4.13, 2.7.4.14, 2.7.4.25
   ATP + dCMP <-> ADP + dCDP  (cytosol)
   Genes: ECDEC7B_RS18815 or WP_000125016.1

24. Nucleoside-Diphosphate Kinase (ATP:dCDP), EC 2.7.4.6
   ATP + dCDP <-> ADP + dCTP  (cytosol)
   Genes: ECDEC7B_RS11155 or WP_000963837.1

25. dCTP deaminase, EC 3.5.4.13
   dCTP + H2O + H+ -> dUTP + Ammonium  (cytosol)
   Genes: ECDEC7B_RS13275 or WP_001234767.1

26. adenylate kinase (dUTP)
   AMP + dUTP <-> ADP + dUDP  (cytosol)
   Genes: 868166.3.536_17.peg

27. Nucleoside-Diphosphate Kinase (ATP:dUDP), EC 2.7.4.6
   ATP + dUDP <-> ADP + dUTP  (cytosol)
   Genes: ECDEC7B_RS11155 or WP_000963837.1

28. ATP:dUMP Phosphotransferase, EC 3.2.1.18
   ATP + dUMP <-> ADP + dUDP  (cytosol)
   Genes: (ECDEC7B_RS05745 or ECDEC7B_RS03420 or ECDEC7B_RS03430 or WP_001295237.1) or WP_001256993.1

29. UTPcytidine 5-phosphotransferase, EC 2.7.1.48
   Cytidine + UTP -> CMP + H+ + UDP  (cytosol)
   Genes: ECDEC7B_RS13270 or WP_001295424.1 or (WP_000808381.1 or ECDEC7B_RS09930)

30. Nucleoside-Diphosphate Kinase (ATP:UDP), EC 2.7.4.6
   ATP + UDP <-> ADP + UTP  (cytosol)
   Genes: 868166.3.2712_16.peg

31. ribonucleoside-triphosphate reductase (UTP), EC 1.17.4.2
   Reduced thioredoxin + UTP -> dUTP + H2O + Oxidized thioredoxin  (cytosol)
   Genes: ECDEC7B_RS02715

32. Uridine triphosphate:AMP phosphotransferase, EC 2.7.4.10
   AMP + UTP <-> ADP + UDP  (cytosol)
   Genes: 868166.3.536_17.peg

33. Ribonucleoside-Diphosphate Reductase (CDP), EC 1.17.4.1
   CDP + Reduced thioredoxin -> dCDP + H2O + Oxidized thioredoxin  (cytosol)
   Genes: ECDEC7B_RS26720 or (ECDEC7B_RS10560 and ECDEC7B_RS10555 and ECDEC7B_RS10565) or ECDEC7B_RS12435

34. Deoxyguanylate Kinase (dGMP:ATP), EC 2.7.4.12, 2.7.4.13, 2.7.4.8
   ATP + dGMP <-> ADP + dGDP  (cytosol)
   Genes: (WP_001295237.1 or ECDEC7B_RS03430 or ECDEC7B_RS03420 or ECDEC7B_RS05745) or (WP_001295237.1 or ECDEC7B_RS05745 or ECDEC7B_RS03420 or ECDEC7B_RS03430)

35. adenylate kinase (dGTP)
   AMP + dGTP <-> ADP + dGDP  (cytosol)
   Genes: 868166.3.536_17.peg

36. Nucleoside-Diphosphate Kinase (ATP:dGDP), EC 2.7.4.6
   ATP + dGDP <-> ADP + dGTP  (cytosol)
   Genes: ECDEC7B_RS11155 or WP_000963837.1

37. Nucleoside triphosphate tripolyhydrolase, EC 3.1.5.1
   dGTP + H2O -> Deoxyguanosine + triphosphate(5-)  (cytosol)
   Genes: WP_000057067.1

38. adenylate kinase (Inorganic triphosphate), EC 2.7.4.3
   AMP + triphosphate(5-) <-> ADP + Diphosphate  (cytosol)
   Genes: WP_001220233.1 or ECDEC7B_RS21110

39. Deoxyuridine Kinase (ATP:Deoxyuridine), EC 2.7.1.145, 2.7.1.21
   ATP + Deoxyuridine -> ADP + dUMP + H+  (cytosol)
   Genes: (ECDEC7B_RS17380 or WP_000068077.1) or WP_001173673.1

40. Thymidylate Synthase, EC 2.1.1.45
   dUMP + 5,10-Methylenetetrahydrofolate -> 7,8-Dihydrofolate + dTMP  (cytosol)
   Genes: 868166.3.2990_20.peg

41. DTMP Kinase, EC 2.7.4.12, 2.7.4.13, 2.7.4.9
   ATP + dTMP -> ADP + dTDP  (cytosol)
   Genes: ECDEC7B_RS17970 or WP_001256993.1

42. adenylate kinase (dTTP)
   AMP + dTTP <-> ADP + dTDP  (cytosol)
   Genes: 868166.3.536_17.peg

43. Nucleoside-Diphosphate Kinase (ATP:dTDP), EC 2.7.4.6
   ATP + dTDP <-> ADP + dTTP  (cytosol)
   Genes: ECDEC7B_RS11155 or WP_000963837.1

44. Deoxyuridine Phosphorylase, EC 2.4.2.1, 2.4.2.2, 2.4.2.3, 2.4.2.4
   Deoxyuridine + phosphate <-> 2-Deoxy-D-ribose 1-phosphate + uracil  (cytosol)
   Genes: ECDEC7B_RS02095 or (WP_000084573.1 or WP_000224879.1)

45. guanosine-5-triphosphate,3-diphosphate diphosphatase, EC 3.6.1.40
   Guanosine 3-diphosphate 5-triphosphate + H2O -> H+ + phosphate + Guanosine 3,5-bis(diphosphate)  (cytosol)
   Genes: ECDEC7B_RS05080 or WP_001384924.1

46. guanosine-3,5-bis(diphosphate) 3-diphosphatase, EC 3.1.7.2
   H2O + Guanosine 3,5-bis(diphosphate) -> GDP + Diphosphate  (cytosol)
   Genes: ECDEC7B_RS05735 or ECDEC7B_RS10045

47. Inosine hydrolase, EC 3.2.2.8
   H2O + Inosine -> Hypoxanthine + D-ribose  (cytosol)
   Genes: ECDEC7B_RS23485

48. Nucleoside-Diphosphate Kinase (ATP:GDP), EC 2.7.4.6
   ATP + GDP <-> ADP + GTP  (cytosol)
   Genes: ECDEC7B_RS11155 or WP_000963837.1

49. Nucleoside-Diphosphate Kinase (ATP:DIDP), EC 2.7.4.6
   ATP + dIDP <-> ADP + dITP(4-)  (cytosol)
   Genes: WP_000963837.1

50. ATP:nucleoside-phosphate phosphotransferase
   ATP + Nucleoside phosphate <-> ADP + Nucleoside diphosphate  (cytosol)
   Genes: ECDEC7B_RS05745 or ECDEC7B_RS03420 or ECDEC7B_RS03430 or WP_001295237.1

51. 5-Nucleotidase (dAMP), EC 3.1.3.5, 3.1.3.89
   dAMP(2-) + H2O -> 2-deoxyadenosine + phosphate  (cytosol)
   Genes: ECDEC7B_RS21080

52. Deoxyadenosine Deaminase, EC 3.5.4.4
   2-deoxyadenosine + H2O + H+ -> Deoxyinosine + Ammonium  (cytosol)
   Genes: ECDEC7B_RS15575 or WP_000567490.1

53. 5-Nucleotidase (AMP), EC 3.1.3.5
   AMP + H2O -> Adenosine + phosphate  (cytosol)
   Genes: ECDEC7B_RS21080

54. Adenosine Kinase, EC 2.7.1.20, 2.7.1.74
   Adenosine + ATP -> ADP + AMP + H+  (cytosol)
   Genes: WP_001269520.1 or ECDEC7B_RS23135

55. 5-Nucleotidase (dGMP), EC 3.1.3.5, 3.1.3.89
   dGMP + H2O -> Deoxyguanosine + phosphate  (cytosol)
   Genes: ECDEC7B_RS21080

56. 3, 5-Cyclic-Nucleotide Phosphodiesterase, EC 3.1.4.17, 3.1.4.35
   3,5-cyclic GMP(1-) + H2O -> GMP + H+  (cytosol)
   Genes: ECDEC7B_RS08760

57. Guanylate Kinase (GMP:ATP), EC 2.7.4.8
   ATP + GMP <-> ADP + GDP  (cytosol)
   Genes: (WP_001295237.1 or ECDEC7B_RS05745 or ECDEC7B_RS03420 or ECDEC7B_RS03430) or (WP_001295237.1 or ECDEC7B_RS03430 or ECDEC7B_RS03420 or ECDEC7B_RS05745)

58. guanylate kinase (GMPdATP), EC 2.7.4.8
   dATP + GMP <-> dADP + GDP  (cytosol)
   Genes: WP_001295237.1 or ECDEC7B_RS05745 or ECDEC7B_RS03420 or ECDEC7B_RS03430

59. adenylate kinase (dATP)
   AMP + dATP <-> ADP + dADP  (cytosol)
   Genes: 868166.3.536_17.peg

60. Nucleoside-Diphosphate Kinase (ATP:dADP), EC 2.7.4.6
   ATP + dADP <-> ADP + dATP  (cytosol)
   Genes: ECDEC7B_RS11155 or WP_000963837.1

61. ATP:AMP Phosphotransferase Ec:2.7.4.11
   ATP + dAMP(2-) <-> ADP + dADP  (cytosol)
   Genes: WP_001220233.1 or ECDEC7B_RS21110

62. GMP Reductase, EC 1.7.1.7
   GMP + 2 H+ + NADPH -> IMP + NADP+ + Ammonium  (cytosol)
   Genes: 868166.3.84.peg

63. Adenylosuccinate Synthase, EC 6.3.4.4
   L-aspartate + GTP + IMP -> N6-(1,2-Dicarboxyethyl)-AMP + GDP + 2 H+ + phosphate  (cytosol)
   Genes: 868166.3.4419.peg

64. IMP Dehydrogenase, EC 1.1.1.205
   H2O + IMP + NAD+ -> H+ + NADH + Xanthosine 5-phosphate  (cytosol)
   Genes: 868166.3.2700_19.peg

65. GMP Synthase, EC 6.3.5.2
   ATP + L-glutamine + H2O + Xanthosine 5-phosphate -> AMP + L-glutamate + GMP + 2 H+ + Diphosphate  (cytosol)
   Genes: 868166.3.2701_17.peg

66. 5-Nucleotidase (GMP), EC 3.1.3.5
   GMP + H2O -> Guanosine + phosphate  (cytosol)
   Genes: ECDEC7B_RS21080

67. Guanosine ribohydrolase, EC 3.2.2.1
   Guanosine + H2O -> Guanine + D-ribose  (cytosol)
   Genes: ECDEC7B_RS23485

68. guanosine kinase, EC 2.7.1.73
   ATP + Guanosine -> ADP + GMP + H+  (cytosol)
   Genes: ECDEC7B_RS21095

69. Guanosine Aminohydrolase, EC 3.5.4.15
   Guanosine + H2O + H+ <-> Ammonium + xanthosine  (cytosol)
   Genes: ECDEC7B_RS13450

70. Xanthosine hydrolase, EC 3.2.2.8
   H2O + xanthosine -> D-ribose + Xanthine  (cytosol)
   Genes: ECDEC7B_RS23485

71. 5-Nucleotidase (XMP), EC 3.1.3.5
   H2O + Xanthosine 5-phosphate -> phosphate + xanthosine  (cytosol)
   Genes: ECDEC7B_RS21080

72. Ribonucleoside-Diphosphate Reductase (ADP), EC 1.17.4.1
   ADP + Reduced thioredoxin -> dADP + H2O + Oxidized thioredoxin  (cytosol)
   Genes: ECDEC7B_RS26720 or (ECDEC7B_RS10555 and ECDEC7B_RS10565 and ECDEC7B_RS10560) or ECDEC7B_RS12435

73. Ribonucleoside-Diphosphate Reductase (GDP), EC 1.17.4.1
   GDP + Reduced thioredoxin -> dGDP + H2O + Oxidized thioredoxin  (cytosol)
   Genes: ECDEC7B_RS26720 or (ECDEC7B_RS10565 and ECDEC7B_RS10555 and ECDEC7B_RS10560) or ECDEC7B_RS12435

74. Ribonucleoside-Diphosphate Reductase (UDP), EC 1.17.4.1
   Reduced thioredoxin + UDP -> dUDP + H2O + Oxidized thioredoxin  (cytosol)
   Genes: ECDEC7B_RS26720 or (ECDEC7B_RS10565 and ECDEC7B_RS10555 and ECDEC7B_RS10560) or ECDEC7B_RS12435

75. ribonucleoside-triphosphate reductase (ATP), EC 1.17.4.2
   ATP + Reduced thioredoxin -> dATP + H2O + Oxidized thioredoxin  (cytosol)
   Genes: ECDEC7B_RS02715

76. ribonucleoside-triphosphate reductase (GTP), EC 1.17.4.2
   GTP + Reduced thioredoxin -> dGTP + H2O + Oxidized thioredoxin  (cytosol)
   Genes: ECDEC7B_RS02715

77. Sulfate Adenylyltransferase, EC 2.7.7.4
   ATP + H+ + sulfate -> 5-adenylyl sulfate(2-) + Diphosphate  (cytosol)
   Genes: 868166.3.2914_9.peg or 868166.3.2915_10.peg

78. Adenylyl-Sulfate Kinase, EC 2.7.1.25
   5-adenylyl sulfate(2-) + ATP -> ADP + H+ + Phosphoadenosine phosphosulfate  (cytosol)
   Genes: 868166.3.2913.peg

79. Thymidine Kinase (ATP:Thymidine), EC 2.7.1.145, 2.7.1.21
   ATP + Thymidine -> ADP + dTMP + H+  (cytosol)
   Genes: (WP_000068077.1 or ECDEC7B_RS17380) or WP_001173673.1

80. UMP Kinase, EC 2.7.4.14, 2.7.4.22, 2.7.4.4
   ATP + UMP <-> ADP + UDP  (cytosol)
   Genes: (ECDEC7B_RS21110 or WP_001220233.1) or (WP_001295237.1 or ECDEC7B_RS05745 or ECDEC7B_RS03430 or ECDEC7B_RS03420)

81. ITPcytidine 5-phosphotransferase, EC 2.7.4.14
   Cytidine + ITP(3-) -> CMP + H+ + IDP(3-)  (cytosol)
   Genes: (WP_000125016.1 or ECDEC7B_RS18815) or (WP_000808381.1 or ECDEC7B_RS09930)

82. Nucleoside-Diphosphate Kinase (ATP:IDP), EC 2.7.4.6
   ATP + IDP(3-) <-> ADP + ITP(3-)  (cytosol)
   Genes: ECDEC7B_RS11155 or WP_000963837.1

Genes: ECDEC7B_RS05650, WP_001065718.1, 868166.3.536_17.peg, WP_001220233.1, ECDEC7B_RS21110, ECDEC7B_RS08660, ECDEC7B_RS04940, WP_000281668.1, WP_001269520.1, ECDEC7B_RS23135, ECDEC7B_RS08750, WP_000917117.1, 868166.3.2913.peg, 868166.3.4419.peg, WP_001060244.1, ECDEC7B_RS13810, ECDEC7B_RS23385, ECDEC7B_RS02815, ECDEC7B_RS08760, ECDEC7B_RS10065, WP_000207680.1, ECDEC7B_RS08090, ECDEC7B_RS13270, WP_001295424.1, WP_000808381.1, ECDEC7B_RS09930, WP_000125016.1, ECDEC7B_RS18815, ECDEC7B_RS15575, WP_000567490.1, ECDEC7B_RS13275, WP_001234767.1, WP_001295237.1, ECDEC7B_RS03430, ECDEC7B_RS03420, ECDEC7B_RS05745, ECDEC7B_RS17970, WP_001256993.1, ECDEC7B_RS17380, WP_000068077.1, WP_001173673.1, ECDEC7B_RS02095, WP_000084573.1, WP_000224879.1, 868166.3.84.peg, 868166.3.2701_17.peg, ECDEC7B_RS23485, ECDEC7B_RS21095, ECDEC7B_RS05080, WP_001384924.1, ECDEC7B_RS21960, ECDEC7B_RS09615, ECDEC7B_RS09610, ECDEC7B_RS09605, 868166.3.2700_19.peg, ECDEC7B_RS11155, WP_000963837.1, 868166.3.2712_16.peg, ECDEC7B_RS21080, WP_000057067.1, ECDEC7B_RS05735, ECDEC7B_RS10045, ECDEC7B_RS11680, ECDEC7B_RS26720, ECDEC7B_RS10555, ECDEC7B_RS10565, ECDEC7B_RS10560, ECDEC7B_RS12435, ECDEC7B_RS02715, 868166.3.2914_9.peg, 868166.3.2915_10.peg, 868166.3.2990_20.peg, ECDEC7B_RS13450

Subsystem: Nucleotide interconversion